# Biosynthesis of secondary metabolites - Kozakia baliensis (part 2 of 2)
KEGG pathway kba01110
Organism: Kozakia baliensis (Prokaryotes > Bacteria > Alphaproteobacteria > Kozakia)
Genes are placed on KEGG's reference pathway by orthology. The organism may not use every step.
Only part of this genome's gene assignments is listed here.

Further reactions:
- Malonyl-CoA <=> Dodecanoyl-[acyl-carrier protein]. Malonyl-CoA + Acetyl-CoA <=> Dodecanoyl-[acyl-carrier protein] (R11671). Catalysed by 3-oxoacyl-[acyl-carrier protein] reductase: A0U89_04040, A0U89_05960, A0U89_08945; enoyl-[acyl-carrier protein] reductase I: A0U89_04400; [acyl-carrier-protein] S-malonyltransferase: A0U89_08950.
- L-Aspartate <=> Oxaloacetate. L-Aspartate + 2-Oxoglutarate <=> Oxaloacetate + L-Glutamate (R00355, EC 2.6.1.1). Catalysed by aspartate aminotransferase: A0U89_08475, A0U89_08480.
- Pyruvate <=> Phosphoenolpyruvate. ATP + Pyruvate <=> ADP + Phosphoenolpyruvate (R00200, EC 2.7.1.40). Catalysed by pyruvate kinase: A0U89_01775.
- Pyruvate <=> Acetyl-CoA. Pyruvate + CoA + NAD+ <=> Acetyl-CoA + CO2 + NADH + H+ (R00209, EC 1.2.1.104). Catalysed by pyruvate dehydrogenase E1 component subunit alpha: A0U89_06660; pyruvate dehydrogenase E1 component subunit beta: A0U89_06665; dihydrolipoyl dehydrogenase: A0U89_00210, A0U89_04750, A0U89_06675; pyruvate dehydrogenase E2 component (dihydrolipoyllysine-residue acetyltransferase): A0U89_04800, A0U89_06670.
- 3,4-Dihydroxy-L-phenylalanine <=> Dopamine. 3,4-Dihydroxy-L-phenylalanine <=> Dopamine + CO2 (R02080, EC 4.1.1.28). Catalysed by aromatic-L-amino-acid/L-tryptophan decarboxylase: A0U89_07720.
- L-Tyrosine <=> 3-(4-Hydroxyphenyl)pyruvate. L-Tyrosine + 2-Oxoglutarate <=> 3-(4-Hydroxyphenyl)pyruvate + L-Glutamate (R00734, EC 2.6.1.1, 2.6.1.9). Catalysed by aspartate aminotransferase: A0U89_08475, A0U89_08480; histidinol-phosphate aminotransferase: A0U89_01815, A0U89_03115.
- L-Tyrosine <=> Tyramine. L-Tyrosine <=> Tyramine + CO2 (R00736, EC 4.1.1.28). Catalysed by aromatic-L-amino-acid/L-tryptophan decarboxylase: A0U89_07720.
- Dimethylallyl diphosphate <=> tRNA containing 6-isopentenyladenosine. Dimethylallyl diphosphate + tRNA adenine <=> Diphosphate + tRNA containing 6-isopentenyladenosine (R01122, EC 2.5.1.75). Catalysed by tRNA dimethylallyltransferase: A0U89_13035.
- Dimethylallyl diphosphate <=> 1-Hydroxy-2-methyl-2-butenyl 4-diphosphate. Dimethylallyl diphosphate + 2 Oxidized ferredoxin + H2O <=> 1-Hydroxy-2-methyl-2-butenyl 4-diphosphate + 2 Reduced ferredoxin + 2 H+ (R08210, EC 1.17.7.4). Catalysed by 4-hydroxy-3-methylbut-2-en-1-yl diphosphate reductase: ispH.
- Menaquinone <=> Menaquinol. Menaquinone + H+ + NADH <=> Menaquinol + NAD+ (R02964, EC 1.6.5.2). Catalysed by NAD(P)H dehydrogenase (quinone): A0U89_01505.
- Phylloquinol <=> Phylloquinone. Phylloquinone + NADH + H+ <=> Phylloquinol + NAD+ (R03816, EC 1.6.5.2). Catalysed by NAD(P)H dehydrogenase (quinone): A0U89_01505.
- Diacetyl <=> (S)-Acetoin. Diacetyl + NADH + H+ <=> (S)-Acetoin + NAD+ (R09078, EC 1.1.1.304). Catalysed by meso-butanediol dehydrogenase / (S,S)-butanediol dehydrogenase / diacetyl reductase: A0U89_03685; meso-butanediol dehydrogenase / (S,S)-butanediol dehydrogenase / diacetyl reductase: A0U89_04310.
- 2-Oxoglutarate <=> Succinyl-CoA. 2-Oxoglutarate + CoA + NAD+ <=> Succinyl-CoA + CO2 + NADH + H+ (R08549, EC 1.2.1.105). Catalysed by 2-oxoglutarate dehydrogenase E1 component: sucA (A0U89_00200), sucA (A0U89_04740); dihydrolipoyl dehydrogenase: A0U89_00210, A0U89_04750, A0U89_06675; 2-oxoglutarate dehydrogenase E2 component (dihydrolipoamide succinyltransferase): A0U89_00215, A0U89_04745.
- L-Glutamate <=> 2-Oxoglutarate. 2 L-Glutamate + NADP+ <=> L-Glutamine + 2-Oxoglutarate + NADPH + H+ (R00114, EC 1.4.1.13). Catalysed by glutamate synthase (NADPH) large chain: A0U89_03520; glutamate synthase (NADPH) small chain: A0U89_03515.
- L-Glutamate <=> L-Glutamyl 5-phosphate. ATP + L-Glutamate <=> ADP + L-Glutamyl 5-phosphate (R00239, EC 2.7.2.11). Catalysed by glutamate 5-kinase: A0U89_08190.
- L-Glutamate <=> N-Acetyl-L-glutamate. Acetyl-CoA + L-Glutamate <=> CoA + N-Acetyl-L-glutamate (R00259, EC 2.3.1.1). Catalysed by glutamate N-acetyltransferase / amino-acid N-acetyltransferase: A0U89_02985.
- N-Acetyl-L-glutamate <=> N-Acetyl-L-glutamate 5-phosphate. ATP + N-Acetyl-L-glutamate <=> ADP + N-Acetyl-L-glutamate 5-phosphate (R02649, EC 2.7.2.8). Catalysed by acetylglutamate kinase: A0U89_03425.
- Uroporphyrinogen I <=> Coproporphyrinogen I. Uroporphyrinogen I <=> Coproporphyrinogen I + 4 CO2 (R04972, EC 4.1.1.37). Catalysed by uroporphyrinogen decarboxylase: A0U89_13125.
- Heme <=> Heme O. Heme + H2O + trans,trans-Farnesyl diphosphate <=> Heme O + Diphosphate (R07411, EC 2.5.1.141). Catalysed by heme o synthase: A0U89_03610.
- 3-Phospho-D-glycerate <=> 3-Phospho-D-glyceroyl phosphate. ATP + 3-Phospho-D-glycerate <=> ADP + 3-Phospho-D-glyceroyl phosphate (R01512, EC 2.7.2.3). Catalysed by phosphoglycerate kinase: pgk (A0U89_00770).
- 3-Phospho-D-glycerate <=> 3-Phosphonooxypyruvate. 3-Phospho-D-glycerate + NAD+ <=> 3-Phosphonooxypyruvate + NADH + H+ (R01513, EC 1.1.1.95). Catalysed by D-3-phosphoglycerate dehydrogenase / 2-oxoglutarate reductase: A0U89_07790.
- L-Serine <=> Pyruvate. L-Serine <=> Pyruvate + Ammonia (R00220, EC 4.3.1.17, 4.3.1.19). Catalysed by L-serine dehydratase: A0U89_10475; threonine dehydratase: A0U89_02735.
- L-Serine <=> O-Phospho-L-serine. O-Phospho-L-serine + H2O <=> L-Serine + Orthophosphate (R00582, EC 3.1.3.3). Catalysed by phosphoserine phosphatase: A0U89_13040.
- O-Phospho-L-serine <=> 3-Phosphonooxypyruvate. O-Phospho-L-serine + 2-Oxoglutarate <=> 3-Phosphonooxypyruvate + L-Glutamate (R04173, EC 2.6.1.52). Catalysed by phosphoserine aminotransferase: A0U89_10440.
- L-Cystathionine <=> L-Homocysteine. L-Cystathionine + H2O <=> L-Homocysteine + Ammonia + Pyruvate (R01286, EC 4.4.1.13). Catalysed by cysteine-S-conjugate beta-lyase: A0U89_07800.
- L-Homocysteine <=> L-Methionine. 5-Methyltetrahydrofolate + L-Homocysteine <=> Tetrahydrofolate + L-Methionine (R00946, EC 2.1.1.13). Catalysed by 5-methyltetrahydrofolate--homocysteine methyltransferase: A0U89_01555.
- 2-(2'-Methylthio)ethylmalic acid <=> 3-(2'-Methylthio)ethylmalic acid (R08620, EC 4.2.1.170). Catalysed by 3-isopropylmalate/(R)-2-methylmalate dehydratase large subunit: A0U89_08495.
- 2-Oxo-5-methylthiopentanoic acid <=> Homomethionine. 2-Oxo-5-methylthiopentanoic acid + L-Amino acid <=> Homomethionine + 2-Oxo acid (R08622, EC 2.6.1.-). Catalysed by branched-chain amino acid aminotransferase: A0U89_10570, A0U89_10840.
- D-Glycerate <=> 2-Phospho-D-glycerate. D-Glycerate + ATP <=> 2-Phospho-D-glycerate + ADP (R08572, EC 2.7.1.165). Catalysed by glycerate 2-kinase: A0U89_12345.
- 2-Phospho-D-glycerate <=> Phosphoenolpyruvate. 2-Phospho-D-glycerate <=> Phosphoenolpyruvate + H2O (R00658, EC 4.2.1.11). Catalysed by enolase 1/2/3: eno (A0U89_06600).
- 2-Phospho-D-glycerate <=> 3-Phospho-D-glycerate (R01518, EC 5.4.2.11, 5.4.2.12). Catalysed by 2,3-bisphosphoglycerate-independent phosphoglycerate mutase: A0U89_09595; 2,3-bisphosphoglycerate-dependent phosphoglycerate mutase: A0U89_16405.
- Ammonia <=> L-Glutamine. L-Glutamine + H2O <=> L-Glutamate + Ammonia (R00256, EC 3.5.1.2, 6.3.5.5). Catalysed by glutaminase: A0U89_00140; carbamoyl-phosphate synthase large subunit: A0U89_02745; carbamoyl-phosphate synthase small subunit: A0U89_02750; phosphoribosylformylglycinamidine synthase subunit PurQ / glutaminase: A0U89_06735.
- L-Proline <=> (S)-1-Pyrroline-5-carboxylate. L-Proline + NAD+ <=> (S)-1-Pyrroline-5-carboxylate + NADH + H+ (R01248, EC 1.5.1.2). Catalysed by pyrroline-5-carboxylate reductase: A0U89_12405.
- L-Proline <=> (S)-1-Pyrroline-5-carboxylate. L-Proline + NADP+ <=> (S)-1-Pyrroline-5-carboxylate + NADPH + H+ (R01251, EC 1.5.1.2). Catalysed by pyrroline-5-carboxylate reductase: A0U89_12405.
- L-Proline <=> (S)-1-Pyrroline-5-carboxylate. L-Proline + Quinone <=> (S)-1-Pyrroline-5-carboxylate + Hydroquinone (R01253, EC 1.5.5.2). Catalysed by RHH-type transcriptional regulator, proline utilization regulon repressor / proline dehydrogenase / delta 1-pyrroline-5-carboxylate dehydrogenase: putA (A0U89_13075).
- ATP + Glycerol <=> ADP + sn-Glycerol 3-phosphate (R00847, EC 2.7.1.30). Catalysed by glycerol kinase: A0U89_03555.
- ATP + Glycerone <=> ADP + Glycerone phosphate (R01011, EC 2.7.1.29). Catalysed by glycerone kinase: A0U89_10025.
- Phosphatidate <=> CDP-diacylglycerol. CDP-diacylglycerol + H2O <=> CMP + Phosphatidate (R01797, EC 3.6.1.26). Catalysed by CDP-diacylglycerol pyrophosphatase: A0U89_03975.
- CDP-diacylglycerol <=> Phosphatidylserine. CDP-diacylglycerol + L-Serine <=> CMP + Phosphatidylserine (R01800, EC 2.7.8.8). Catalysed by CDP-diacylglycerol---serine O-phosphatidyltransferase: A0U89_09195.
- Phosphatidylserine <=> Phosphatidylethanolamine. Phosphatidylserine <=> Phosphatidylethanolamine + CO2 (R02055, EC 4.1.1.65). Catalysed by phosphatidylserine decarboxylase: A0U89_09190.
- Phosphatidate <=> CDP-diacylglycerol. CTP + Phosphatidate <=> Diphosphate + CDP-diacylglycerol (R01799, EC 2.7.7.41). Catalysed by phosphatidate cytidylyltransferase: A0U89_03345.
- Phosphatidate <=> 1-Acyl-sn-glycerol 3-phosphate. Phosphatidate + CoA <=> 1-Acyl-sn-glycerol 3-phosphate + Acyl-CoA (R02241, EC 2.3.1.51). Catalysed by 1-acyl-sn-glycerol-3-phosphate acyltransferase: A0U89_09155.
- Phosphatidylcholine <=> 1,2-Diacyl-sn-glycerol. Phosphatidylcholine + H2O <=> 1,2-Diacyl-sn-glycerol + Choline phosphate (R01312, EC 3.1.4.3). Catalysed by phospholipase C: A0U89_02160, A0U89_15590, A0U89_15775.
- Phosphatidylethanolamine <=> 1,2-Diacyl-sn-glycerol. Phosphatidylethanolamine + H2O <=> 1,2-Diacyl-sn-glycerol + Ethanolamine phosphate (R02052, EC 3.1.4.3). Catalysed by phospholipase C: A0U89_02160, A0U89_15590, A0U89_15775.
- Phosphatidylethanolamine <=> Phosphatidyl-N-methylethanolamine. S-Adenosyl-L-methionine + Phosphatidylethanolamine <=> S-Adenosyl-L-homocysteine + Phosphatidyl-N-methylethanolamine (R02056, EC 2.1.1.17). Catalysed by phosphatidylethanolamine/phosphatidyl-N-methylethanolamine N-methyltransferase: A0U89_03600.
- Phosphatidyl-N-methylethanolamine <=> Phosphatidyl-N-dimethylethanolamine. S-Adenosyl-L-methionine + Phosphatidyl-N-methylethanolamine <=> S-Adenosyl-L-homocysteine + Phosphatidyl-N-dimethylethanolamine (R03424, EC 2.1.1.71). Catalysed by phosphatidylethanolamine/phosphatidyl-N-methylethanolamine N-methyltransferase: A0U89_03600.
- Phosphatidyl-N-dimethylethanolamine <=> Phosphatidylcholine. S-Adenosyl-L-methionine + Phosphatidyl-N-dimethylethanolamine <=> S-Adenosyl-L-homocysteine + Phosphatidylcholine (R01320, EC 2.1.1.71). Catalysed by phosphatidylethanolamine/phosphatidyl-N-methylethanolamine N-methyltransferase: A0U89_03600.
- ADP <=> ATP. ATP + NDP <=> ADP + Nucleoside triphosphate (R00331, EC 2.7.4.6). Catalysed by nucleoside-diphosphate kinase: ndk (A0U89_03940).
- L-Glutamate 5-semialdehyde <=> L-Glutamyl 5-phosphate. L-Glutamate 5-semialdehyde + Orthophosphate + NADP+ <=> L-Glutamyl 5-phosphate + NADPH + H+ (R03313, EC 1.2.1.41). Catalysed by glutamate-5-semialdehyde dehydrogenase: proA (A0U89_12340).
- N-Acetyl-L-glutamate 5-semialdehyde <=> N-Acetyl-L-glutamate 5-phosphate. N-Acetyl-L-glutamate 5-semialdehyde + Orthophosphate + NADP+ <=> N-Acetyl-L-glutamate 5-phosphate + NADPH + H+ (R03443, EC 1.2.1.38). Catalysed by N-acetyl-gamma-glutamyl-phosphate reductase: A0U89_10455.
- L-Ornithine <=> Putrescine. L-Ornithine <=> Putrescine + CO2 (R00670, EC 4.1.1.17). Catalysed by ornithine decarboxylase: A0U89_02395.
- S-Adenosylmethioninamine + Putrescine <=> Spermidine. S-Adenosylmethioninamine + Putrescine <=> 5'-Methylthioadenosine + Spermidine (R01920, EC 2.5.1.16). Catalysed by spermidine synthase: A0U89_13000.
- sn-Glycerol 3-phosphate <=> Glycerone phosphate. sn-Glycerol 3-phosphate + NAD+ <=> Glycerone phosphate + NADH + H+ (R00842, EC 1.1.1.94). Catalysed by glycerol-3-phosphate dehydrogenase (NAD(P)+): A0U89_03695.
- sn-Glycerol 3-phosphate <=> Glycerone phosphate. sn-Glycerol 3-phosphate + NADP+ <=> Glycerone phosphate + NADPH + H+ (R00844, EC 1.1.1.94). Catalysed by glycerol-3-phosphate dehydrogenase (NAD(P)+): A0U89_03695.
- sn-Glycerol 3-phosphate <=> Glycerone phosphate. sn-Glycerol 3-phosphate + FAD <=> Glycerone phosphate + FADH2 (R00848, EC 1.1.5.3). Catalysed by glycerol-3-phosphate dehydrogenase: A0U89_03565, A0U89_08610.
- sn-Glycerol 3-phosphate <=> 1-Acyl-sn-glycerol 3-phosphate. Acyl phosphate + sn-Glycerol 3-phosphate <=> 1-Acyl-sn-glycerol 3-phosphate + Orthophosphate (R12241, EC 2.3.1.275). Catalysed by acyl phosphate:glycerol-3-phosphate acyltransferase: A0U89_11600.
- D-Ribulose 5-phosphate <=> D-Xylulose 5-phosphate (R01529, EC 5.1.3.1). Catalysed by ribulose-phosphate 3-epimerase: A0U89_02555.
- 2-Polyprenyl-6-methoxyphenol <=> 2-Polyprenyl-6-methoxy-1,4-benzoquinone. 2-Polyprenyl-6-methoxyphenol + Oxygen <=> 2-Polyprenyl-6-methoxy-1,4-benzoquinone + H2O (R08773, EC 1.14.13.-). Catalysed by 2-octaprenyl-6-methoxyphenol hydroxylase: A0U89_13465.
- 2-Polyprenyl-6-methoxy-1,4-benzoquinone <=> 2-Polyprenyl-3-methyl-6-methoxy-1,4-benzoquinone. 2-Polyprenyl-6-methoxy-1,4-benzoquinone + S-Adenosyl-L-methionine <=> 2-Polyprenyl-3-methyl-6-methoxy-1,4-benzoquinone + S-Adenosyl-L-homocysteine (R08774). Catalysed by demethylmenaquinone methyltransferase / 2-methoxy-6-polyprenyl-1,4-benzoquinol methylase: A0U89_02220, ubiE.
- D-Fructose 1,6-bisphosphate <=> Glycerone phosphate + D-Glyceraldehyde 3-phosphate (R01068, EC 4.1.2.13). Catalysed by fructose-bisphosphate aldolase, class I: A0U89_04650; fructose-bisphosphate aldolase, class II: A0U89_13050.
- D-Glyceraldehyde 3-phosphate <=> Glycerone phosphate (R01015, EC 5.3.1.1). Catalysed by triosephosphate isomerase (TIM): A0U89_06630.
- D-Glyceraldehyde 3-phosphate <=> 3-Phospho-D-glyceroyl phosphate. D-Glyceraldehyde 3-phosphate + Orthophosphate + NAD+ <=> 3-Phospho-D-glyceroyl phosphate + NADH + H+ (R01061, EC 1.2.1.12). Catalysed by glyceraldehyde 3-phosphate dehydrogenase (phosphorylating): gapA (A0U89_00775).
- D-Glyceraldehyde 3-phosphate + D-Fructose 6-phosphate <=> D-Erythrose 4-phosphate + D-Xylulose 5-phosphate. D-Fructose 6-phosphate + D-Glyceraldehyde 3-phosphate <=> D-Erythrose 4-phosphate + D-Xylulose 5-phosphate (R01067, EC 2.2.1.1). Catalysed by transketolase: A0U89_03130.
- D-Glyceraldehyde 3-phosphate + Sedoheptulose 7-phosphate <=> D-Xylulose 5-phosphate + D-Ribose 5-phosphate. Sedoheptulose 7-phosphate + D-Glyceraldehyde 3-phosphate <=> D-Ribose 5-phosphate + D-Xylulose 5-phosphate (R01641, EC 2.2.1.1). Catalysed by transketolase: A0U89_03130.
- D-Ribose 5-phosphate <=> 5-Phospho-alpha-D-ribose 1-diphosphate. ATP + D-Ribose 5-phosphate <=> AMP + 5-Phospho-alpha-D-ribose 1-diphosphate (R01049, EC 2.7.6.1). Catalysed by ribose-phosphate pyrophosphokinase: A0U89_12370.
- D-Ribose 5-phosphate <=> D-Ribulose 5-phosphate (R01056, EC 5.3.1.6). Catalysed by ribose 5-phosphate isomerase A: A0U89_03160.
- D-Glyceraldehyde 3-phosphate + Sedoheptulose 7-phosphate <=> D-Erythrose 4-phosphate + D-Fructose 6-phosphate. Sedoheptulose 7-phosphate + D-Glyceraldehyde 3-phosphate <=> D-Erythrose 4-phosphate + D-Fructose 6-phosphate (R08575, EC 2.2.1.2). Catalysed by transaldolase: A0U89_04575; transaldolase / glucose-6-phosphate isomerase: A0U89_03135.
- D-Fructose 6-phosphate <=> D-Fructose 1,6-bisphosphate. D-Fructose 1,6-bisphosphate + H2O <=> D-Fructose 6-phosphate + Orthophosphate (R00762, EC 3.1.3.11). Catalysed by fructose-1,6-bisphosphatase II / sedoheptulose-1,7-bisphosphatase: glpX (A0U89_00685).
- 2-Oxoadipate <=> Glutaryl-CoA. 2-Oxoadipate + CoA + NAD+ <=> Glutaryl-CoA + CO2 + NADH + H+ (R01933, EC 1.2.1.-). Catalysed by dihydrolipoyl dehydrogenase: A0U89_00210, A0U89_04750, A0U89_06675; 2-oxoglutarate dehydrogenase E2 component (dihydrolipoamide succinyltransferase): A0U89_00215, A0U89_04745.
- Indole <=> L-Tryptophan. L-Serine + Indole <=> L-Tryptophan + H2O (R00674, EC 4.2.1.20). Catalysed by tryptophan synthase alpha chain: trpA; tryptophan synthase beta chain: A0U89_13580.
- S-Adenosyl-L-methionine <=> S-Adenosylmethioninamine. S-Adenosyl-L-methionine + H+ <=> S-Adenosylmethioninamine + CO2 (R00178, EC 4.1.1.50). Catalysed by S-adenosylmethionine decarboxylase: A0U89_13005.
- Prephenate <=> 3-(4-Hydroxyphenyl)pyruvate. Prephenate + NAD+ <=> 3-(4-Hydroxyphenyl)pyruvate + CO2 + NADH + H+ (R01728, EC 1.3.1.12). Catalysed by cyclohexadieny/prephenate dehydrogenase: A0U89_01780.
- Isocitrate <=> 2-Oxoglutarate. Isocitrate + NAD+ <=> 2-Oxoglutarate + CO2 + NADH + H+ (R00709, EC 1.1.1.41). Catalysed by isocitrate dehydrogenase (NAD+): A0U89_04755, A0U89_07165.
- (S)-Malate <=> Oxaloacetate. (S)-Malate + Quinone <=> Oxaloacetate + Hydroquinone (R00361, EC 1.1.5.4). Catalysed by malate dehydrogenase (quinone): A0U89_04720.
- (S)-Malate <=> Fumarate. (S)-Malate <=> Fumarate + H2O (R01082, EC 4.2.1.2). Catalysed by fumarate hydratase, class II: fumC (A0U89_04790).
- D-Glucose 1-phosphate <=> alpha-D-Glucose 6-phosphate (R00959, EC 5.4.2.2). Catalysed by phosphoglucomutase: A0U89_11495.
- alpha-D-Glucose 6-phosphate <=> beta-D-Glucose 6-phosphate (R02739, EC 5.3.1.9). Catalysed by transaldolase / glucose-6-phosphate isomerase: A0U89_03135.
- beta-D-Glucose 6-phosphate <=> D-Glucono-1,5-lactone 6-phosphate. beta-D-Glucose 6-phosphate + NADP+ <=> D-Glucono-1,5-lactone 6-phosphate + NADPH + H+ (R02736, EC 1.1.1.363, 1.1.1.49). Catalysed by glucose-6-phosphate 1-dehydrogenase: A0U89_00950, A0U89_03145, A0U89_08205.
- D-Glucono-1,5-lactone 6-phosphate <=> 6-Phospho-D-gluconate. D-Glucono-1,5-lactone 6-phosphate + H2O <=> 6-Phospho-D-gluconate (R02035, EC 3.1.1.31). Catalysed by 6-phosphogluconolactonase: A0U89_03155; 6-phosphogluconolactonase: A0U89_07645.
- 6-Phospho-D-gluconate <=> D-Ribulose 5-phosphate. 6-Phospho-D-gluconate + NADP+ <=> D-Ribulose 5-phosphate + CO2 + NADPH + H+ (R01528, EC 1.1.1.44). Catalysed by 6-phosphogluconate dehydrogenase: A0U89_03140.
- 6-Phospho-D-gluconate <=> D-Ribulose 5-phosphate. 6-Phospho-D-gluconate + NAD+ <=> D-Ribulose 5-phosphate + CO2 + NADH + H+ (R10221, EC 1.1.1.343). Catalysed by 6-phosphogluconate dehydrogenase: A0U89_03140.
- beta-D-Glucose 6-phosphate <=> D-Glucono-1,5-lactone 6-phosphate. beta-D-Glucose 6-phosphate + NAD+ <=> D-Glucono-1,5-lactone 6-phosphate + NADH + H+ (R10907, EC 1.1.1.363). Catalysed by glucose-6-phosphate 1-dehydrogenase: A0U89_00950, A0U89_03145, A0U89_08205.
- alpha-D-Glucose 6-phosphate <=> beta-D-Fructose 6-phosphate (R02740, EC 5.3.1.9). Catalysed by transaldolase / glucose-6-phosphate isomerase: A0U89_03135.
- alpha-D-Glucose 6-phosphate <=> D-Fructose 6-phosphate (R13199, EC 5.3.1.9). Catalysed by transaldolase / glucose-6-phosphate isomerase: A0U89_03135.
- D-Glucose 1-phosphate <=> D-Glucose 6-phosphate (R08639, EC 5.4.2.2). Catalysed by phosphoglucomutase: A0U89_11495.
- D-Glucose 6-phosphate <=> D-Glucose. ATP + D-Glucose <=> ADP + D-Glucose 6-phosphate (R00299, EC 2.7.1.2). Catalysed by glucokinase: A0U89_07340.
- D-Glucono-1,5-lactone <=> D-Gluconic acid. D-Glucono-1,5-lactone + H2O <=> D-Gluconic acid (R01519, EC 3.1.1.17). Catalysed by gluconolactonase: A0U89_03990, A0U89_08655, A0U89_13560.
- D-Gluconic acid <=> 6-Phospho-D-gluconate. ATP + D-Gluconic acid <=> ADP + 6-Phospho-D-gluconate (R01737, EC 2.7.1.12). Catalysed by gluconokinase: A0U89_03165, A0U89_08435.
- D-Glucose <=> D-Glucono-1,5-lactone. D-Glucose + Ubiquinone <=> D-Glucono-1,5-lactone + Ubiquinol (R06620, EC 1.1.5.2). Catalysed by quinoprotein glucose dehydrogenase: A0U89_09095, A0U89_10495.
- D-Glucose 6-phosphate <=> D-Fructose 6-phosphate (R00771, EC 5.3.1.9). Catalysed by transaldolase / glucose-6-phosphate isomerase: A0U89_03135.
- 1D-myo-Inositol 3-phosphate <=> myo-Inositol. 1D-myo-Inositol 3-phosphate + H2O <=> myo-Inositol + Orthophosphate (R01187, EC 3.1.3.25). Catalysed by myo-inositol-1(or 4)-monophosphatase: A0U89_01935, A0U89_08920.
- alpha,alpha-Trehalose <=> D-Glucose. alpha,alpha-Trehalose + H2O <=> 2 D-Glucose (R00010, EC 3.2.1.28). Catalysed by alpha,alpha-trehalase: A0U89_12775.
- L-Homoserine <=> O-Succinyl-L-homoserine. Succinyl-CoA + L-Homoserine <=> CoA + O-Succinyl-L-homoserine (R01777, EC 2.3.1.46). Catalysed by homoserine O-acetyltransferase/O-succinyltransferase: metX (A0U89_06350).
- Succinate <=> Succinyl-CoA. ATP + Succinate + CoA <=> ADP + Orthophosphate + Succinyl-CoA (R00405, EC 6.2.1.5). Catalysed by succinyl-CoA synthetase alpha subunit: A0U89_10485; succinyl-CoA synthetase beta subunit: sucC (A0U89_10480).
- Succinate <=> Fumarate. Quinone + Succinate <=> Hydroquinone + Fumarate (R02164, EC 1.3.5.1). Catalysed by succinate dehydrogenase flavoprotein subunit: A0U89_04775; succinate dehydrogenase iron-sulfur subunit: A0U89_04780; succinate dehydrogenase cytochrome b subunit: A0U89_04765; succinate dehydrogenase membrane anchor subunit: A0U89_04770.
- Succinate <=> Succinyl-CoA. Succinyl-CoA + Acetate <=> Acetyl-CoA + Succinate (R10343, EC 2.8.3.18). Catalysed by succinyl-CoA:acetate CoA-transferase: A0U89_04725.
- L-Threonine <=> Glycine. L-Threonine <=> Glycine + Acetaldehyde (R00751, EC 4.1.2.48). Catalysed by threonine aldolase: A0U89_00065, A0U89_11185.
- L-Threonine <=> 2-Oxobutanoate. L-Threonine <=> 2-Oxobutanoate + Ammonia (R00996, EC 4.3.1.19). Catalysed by threonine dehydratase: A0U89_02735.
- Penicillin <=> Penicilloic acid. Penicillin + H2O <=> Penicilloic acid (R06363, EC 3.5.2.6). Catalysed by beta-lactamase class A: A0U89_13515, A0U89_13940.
- Fe-coproporphyrin III <=> Coproporphyrin III. Fe-coproporphyrin III + 2 H+ <=> Coproporphyrin III + Fe2+ (R11329, EC 4.99.1.9). Catalysed by protoporphyrin/coproporphyrin ferrochelatase: hemH.
- Aminofructose 6-phosphate <=> Iminoerythrose 4-phosphate. Aminofructose 6-phosphate + D-Ribose 5-phosphate <=> Iminoerythrose 4-phosphate + Sedoheptulose 7-phosphate (R06590, EC 2.2.1.1). Catalysed by transketolase: A0U89_03130.
- 4,4'-Diaponeurosporene <=> 4,4'-Diaponeurosporenic acid. 4,4'-Diaponeurosporene + 3 Reduced acceptor + 3 Oxygen <=> 4,4'-Diaponeurosporenic acid + 3 Acceptor + 4 H2O (R07654). Catalysed by diapolycopene oxygenase: A0U89_05405.
- 4,4'-Diapolycopene <=> 4,4'-Diapolycopenedial. 4,4'-Diapolycopene + 4 Reduced acceptor + 4 Oxygen <=> 4,4'-Diapolycopenedial + 4 Acceptor + 6 H2O (R09671, EC 1.14.99.44). Catalysed by diapolycopene oxygenase: A0U89_05405.
- AMP <=> ADP. ATP + AMP <=> 2 ADP (R00127, EC 2.7.4.3). Catalysed by adenylate kinase: A0U89_09720.
- IMP <=> 1-(5'-Phosphoribosyl)-5-formamido-4-imidazolecarboxamide. IMP + H2O <=> 1-(5'-Phosphoribosyl)-5-formamido-4-imidazolecarboxamide (R01127, EC 3.5.4.10). Catalysed by phosphoribosylaminoimidazolecarboxamide formyltransferase / IMP cyclohydrolase: purH (A0U89_06490).
- IMP <=> Xanthosine 5'-phosphate. IMP + NAD+ + H2O <=> Xanthosine 5'-phosphate + NADH + H+ (R01130, EC 1.1.1.205). Catalysed by IMP dehydrogenase: A0U89_06535.
- Xanthosine 5'-phosphate <=> Xanthine. Xanthosine 5'-phosphate + Diphosphate <=> Xanthine + 5-Phospho-alpha-D-ribose 1-diphosphate (R02142, EC 2.4.2.22). Catalysed by xanthine phosphoribosyltransferase: A0U89_08370.
- Xanthosine 5'-phosphate <=> Xanthosine. Xanthosine 5'-phosphate + H2O <=> Xanthosine + Orthophosphate (R02719, EC 3.1.3.5). Catalysed by 5'/3'-nucleotidase: A0U89_10805.
- L-Asparagine <=> L-Aspartate. L-Asparagine + H2O <=> L-Aspartate + Ammonia (R00485, EC 3.5.1.1). Catalysed by L-asparaginase: ansB (A0U89_15930); L-asparaginase / beta-aspartyl-peptidase: A0U89_10745.
- Sulfate <=> Adenylyl sulfate. ATP + Sulfate <=> Diphosphate + Adenylyl sulfate (R00529, EC 2.7.7.4). Catalysed by bifunctional enzyme CysN/CysC: A0U89_01170; sulfate adenylyltransferase subunit 2: A0U89_01175.
- L-Asparagine <=> L-Aspartate. ATP + L-Aspartate + L-Glutamine + H2O <=> AMP + Diphosphate + L-Asparagine + L-Glutamate (R00578, EC 6.3.5.4). Catalysed by asparagine synthase (glutamine-hydrolysing): A0U89_04270.
- N-Acetylornithine <=> L-Ornithine. N-Acetylornithine + H2O <=> Acetate + L-Ornithine (R00669, EC 3.5.1.16). Catalysed by acetylornithine deacetylase: A0U89_06785.
- Ethanol <=> Acetaldehyde. Ethanol + NAD+ <=> Acetaldehyde + NADH + H+ (R00754, EC 1.1.1.1). Catalysed by S-(hydroxymethyl)glutathione dehydrogenase / alcohol dehydrogenase: A0U89_04550; alcohol dehydrogenase, propanol-preferring: A0U89_00705, A0U89_12945.
- 5-Phosphoribosylamine <=> 5-Phospho-alpha-D-ribose 1-diphosphate. 5-Phosphoribosylamine + Diphosphate + L-Glutamate <=> L-Glutamine + 5-Phospho-alpha-D-ribose 1-diphosphate + H2O (R01072, EC 2.4.2.14). Catalysed by amidophosphoribosyltransferase: A0U89_05775.
- L-Leucine <=> 4-Methyl-2-oxopentanoate. L-Leucine + 2-Oxoglutarate <=> 4-Methyl-2-oxopentanoate + L-Glutamate (R01090, EC 2.6.1.42). Catalysed by branched-chain amino acid aminotransferase: A0U89_10570, A0U89_10840.
- alpha-D-Glucose <=> beta-D-Glucose (R01602, EC 5.1.3.3). Catalysed by aldose 1-epimerase: A0U89_03580, A0U89_10280.
- beta-D-Glucose <=> beta-D-Glucose 6-phosphate. ATP + beta-D-Glucose <=> ADP + beta-D-Glucose 6-phosphate (R01600, EC 2.7.1.2). Catalysed by glucokinase: A0U89_07340.
- Apo-[acyl-carrier protein] <=> Acyl-carrier protein. CoA + Apo-[acyl-carrier protein] <=> Adenosine 3',5'-bisphosphate + Acyl-carrier protein (R01625, EC 2.7.8.7). Catalysed by holo-[acyl-carrier protein] synthase: A0U89_03310.
- alpha-D-Glucose <=> alpha-D-Glucose 6-phosphate. ATP + alpha-D-Glucose <=> ADP + alpha-D-Glucose 6-phosphate (R01786, EC 2.7.1.2). Catalysed by glucokinase: A0U89_07340.
- N-Acetylornithine <=> N-Acetyl-L-glutamate 5-semialdehyde. N-Acetylornithine + 2-Oxoglutarate <=> N-Acetyl-L-glutamate 5-semialdehyde + L-Glutamate (R02283, EC 2.6.1.11). Catalysed by acetylornithine/N-succinyldiaminopimelate aminotransferase: A0U89_11735.
- (R,R)-Butane-2,3-diol <=> (R)-Acetoin. (R,R)-Butane-2,3-diol + NAD+ <=> (R)-Acetoin + NADH + H+ (R02946, EC 1.1.1.4). Catalysed by meso-butanediol dehydrogenase / (S,S)-butanediol dehydrogenase / diacetyl reductase: A0U89_03685.
- (S,S)-Butane-2,3-diol <=> (S)-Acetoin. (S,S)-Butane-2,3-diol + NAD+ <=> (S)-Acetoin + NADH + H+ (R03707, EC 1.1.1.76). Catalysed by meso-butanediol dehydrogenase / (S,S)-butanediol dehydrogenase / diacetyl reductase: A0U89_03685; meso-butanediol dehydrogenase / (S,S)-butanediol dehydrogenase / diacetyl reductase: A0U89_04310.
- 5-Phosphoribosylamine <=> 5'-Phosphoribosylglycinamide. ATP + 5-Phosphoribosylamine + Glycine <=> ADP + Orthophosphate + 5'-Phosphoribosylglycinamide (R04144, EC 6.3.4.13). Catalysed by phosphoribosylamine---glycine ligase: A0U89_09420.
- 5'-Phosphoribosylglycinamide <=> 5'-Phosphoribosyl-N-formylglycinamide. 10-Formyltetrahydrofolate + 5'-Phosphoribosylglycinamide <=> Tetrahydrofolate + 5'-Phosphoribosyl-N-formylglycinamide (R04325, EC 2.1.2.2). Catalysed by phosphoribosylglycinamide formyltransferase 1: A0U89_03950.
- 5'-Phosphoribosyl-N-formylglycinamide <=> 2-(Formamido)-N1-(5'-phosphoribosyl)acetamidine. ATP + 5'-Phosphoribosyl-N-formylglycinamide + L-Glutamine + H2O <=> ADP + Orthophosphate + 2-(Formamido)-N1-(5'-phosphoribosyl)acetamidine + L-Glutamate (R04463, EC 6.3.5.3). Catalysed by phosphoribosylformylglycinamidine synthase subunit PurS: A0U89_06725; phosphoribosylformylglycinamidine synthase subunit PurQ / glutaminase: A0U89_06735; phosphoribosylformylglycinamidine synthase subunit PurL: A0U89_06740.
- 2-(Formamido)-N1-(5'-phosphoribosyl)acetamidine <=> Aminoimidazole ribotide. ATP + 2-(Formamido)-N1-(5'-phosphoribosyl)acetamidine <=> ADP + Orthophosphate + Aminoimidazole ribotide (R04208, EC 6.3.3.1). Catalysed by phosphoribosylformylglycinamidine cyclo-ligase: A0U89_03955.
- Aminoimidazole ribotide <=> 5-Carboxyamino-1-(5-phospho-D-ribosyl)imidazole. ATP + Aminoimidazole ribotide + HCO3- <=> ADP + Orthophosphate + 5-Carboxyamino-1-(5-phospho-D-ribosyl)imidazole (R07404, EC 6.3.4.18). Catalysed by 5-(carboxyamino)imidazole ribonucleotide synthase: A0U89_07205.
- 5-Carboxyamino-1-(5-phospho-D-ribosyl)imidazole <=> 1-(5-Phospho-D-ribosyl)-5-amino-4-imidazolecarboxylate (R07405, EC 5.4.99.18). Catalysed by 5-(carboxyamino)imidazole ribonucleotide mutase: purE (A0U89_07210).
- 1-(5-Phospho-D-ribosyl)-5-amino-4-imidazolecarboxylate <=> 1-(5'-Phosphoribosyl)-5-amino-4-(N-succinocarboxamide)-imidazole. ATP + 1-(5-Phospho-D-ribosyl)-5-amino-4-imidazolecarboxylate + L-Aspartate <=> ADP + Orthophosphate + 1-(5'-Phosphoribosyl)-5-amino-4-(N-succinocarboxamide)-imidazole (R04591, EC 6.3.2.6). Catalysed by phosphoribosylaminoimidazole-succinocarboxamide synthase: A0U89_06720.
- 1-(5'-Phosphoribosyl)-5-amino-4-(N-succinocarboxamide)-imidazole <=> 1-(5'-Phosphoribosyl)-5-amino-4-imidazolecarboxamide. 1-(5'-Phosphoribosyl)-5-amino-4-(N-succinocarboxamide)-imidazole <=> Fumarate + 1-(5'-Phosphoribosyl)-5-amino-4-imidazolecarboxamide (R04559, EC 4.3.2.2). Catalysed by adenylosuccinate lyase: A0U89_06710.
- 1-(5'-Phosphoribosyl)-5-amino-4-imidazolecarboxamide <=> 1-(5'-Phosphoribosyl)-5-formamido-4-imidazolecarboxamide. 10-Formyltetrahydrofolate + 1-(5'-Phosphoribosyl)-5-amino-4-imidazolecarboxamide <=> Tetrahydrofolate + 1-(5'-Phosphoribosyl)-5-formamido-4-imidazolecarboxamide (R04560, EC 2.1.2.3). Catalysed by phosphoribosylaminoimidazolecarboxamide formyltransferase / IMP cyclohydrolase: purH.
- 2-Octaprenyl-6-methoxy-1,4-benzoquinone <=> 2-Octaprenyl-3-methyl-6-methoxy-1,4-benzoquinone. 2-Octaprenyl-6-methoxy-1,4-benzoquinone + S-Adenosyl-L-methionine <=> 2-Octaprenyl-3-methyl-6-methoxy-1,4-benzoquinone + S-Adenosyl-L-homocysteine (R04990). Catalysed by demethylmenaquinone methyltransferase / 2-methoxy-6-polyprenyl-1,4-benzoquinol methylase: A0U89_02220, ubiE.
- 2-Octaprenyl-3-methyl-5-hydroxy-6-methoxy-1,4-benzoquinone <=> Ubiquinone-8. 2-Octaprenyl-3-methyl-5-hydroxy-6-methoxy-1,4-benzoquinone + S-Adenosyl-L-methionine <=> Ubiquinone-8 + S-Adenosyl-L-homocysteine (R05614, EC 2.1.1.64). Catalysed by 2-polyprenyl-6-hydroxyphenyl methylase / 3-demethylubiquinone-9 3-methyltransferase: A0U89_07640.
- Diplopterol <=> Squalene. Squalene + H2O <=> Diplopterol (R07323, EC 4.2.1.129). Catalysed by squalene-hopene/tetraprenyl-beta-curcumene cyclase: A0U89_01840.
- Ethanol <=> Acetaldehyde. Ethanol + Ubiquinone <=> Acetaldehyde + Ubiquinol (R09479, EC 1.1.5.5). Catalysed by alcohol dehydrogenase (quinone), dehydrogenase subunit: A0U89_01190; alcohol dehydrogenase (quinone), cytochrome c subunit: A0U89_01195, A0U89_11770.
- meso-2,3-Butanediol <=> (R)-Acetoin. meso-2,3-Butanediol + NAD+ <=> (R)-Acetoin + NADH + H+ (R10505, EC 1.1.1.-). Catalysed by meso-butanediol dehydrogenase / (S,S)-butanediol dehydrogenase / diacetyl reductase: A0U89_03685; meso-butanediol dehydrogenase / (S,S)-butanediol dehydrogenase / diacetyl reductase: A0U89_04310.
- UDP-glucose <=> D-Glucose 1-phosphate. UTP + D-Glucose 1-phosphate <=> Diphosphate + UDP-glucose (R00289, EC 2.7.7.9). Catalysed by UTP--glucose-1-phosphate uridylyltransferase: A0U89_07680.
- D-Fructose <=> D-Fructose 6-phosphate. ATP + D-Fructose <=> ADP + D-Fructose 6-phosphate (R00760, EC 2.7.1.4). Catalysed by fructokinase: A0U89_04630.
- Sucrose <=> D-Fructose. Sucrose + H2O <=> D-Fructose + D-Glucose (R00801, EC 3.2.1.20). Catalysed by alpha-glucosidase: A0U89_00085.
- UDP-glucose <=> alpha,alpha'-Trehalose 6-phosphate. UDP-glucose + alpha-D-Glucose 6-phosphate <=> UDP + alpha,alpha'-Trehalose 6-phosphate (R02737, EC 2.4.1.15). Catalysed by trehalose 6-phosphate synthase: A0U89_12455.
- alpha,alpha'-Trehalose 6-phosphate <=> alpha,alpha-Trehalose. alpha,alpha'-Trehalose 6-phosphate + H2O <=> alpha,alpha-Trehalose + Orthophosphate (R02778, EC 3.1.3.12). Catalysed by trehalose 6-phosphate phosphatase: A0U89_12460.
- Enzyme N6-(dihydrolipoyl)lysine + NAD+ <=> Enzyme N6-(lipoyl)lysine + NADH + H+ (R07618, EC 1.8.1.4). Catalysed by dihydrolipoyl dehydrogenase: A0U89_00210, A0U89_04750, A0U89_06675.

Other genes on the map:
- A0U89_01540: pyruvate, phosphate dikinase [K01006; EC 2.7.9.1]
- A0U89_06380: pyruvate decarboxylase [K01568; EC 4.1.1.1]
- A0U89_10940: pyruvate decarboxylase [K01568; EC 4.1.1.1]
- A0U89_08055: phosphate acyltransferase [K03621; EC 2.3.1.274]
- A0U89_12035: glucose dehydrogenase [K08261; EC 1.1.99.21, 1.1.99.22]
- A0U89_12030: glycerol dehydrogenase [K28751; EC 1.1.99.21, 1.1.99.22]

Modules complete in this genome:
- Valine/isoleucine biosynthesis, pyruvate => valine / 2-oxobutanoate => isoleucine (M00019)
- Cysteine biosynthesis, serine => cysteine (M00021)
- Shikimate pathway, phosphoenolpyruvate + erythrose-4P => chorismate (M00022)
- Tryptophan biosynthesis, chorismate => tryptophan (M00023)
- Histidine biosynthesis, PRPP => histidine (M00026)
- Threonine biosynthesis, aspartate => homoserine => threonine (M00018)
- Leucine biosynthesis, 2-oxoisovalerate => 2-oxoisocaproate (M00432)
- dTDP-L-Rha biosynthesis, Glc-1P => dTDP-L-Rha (M00793)

Related pathways:
- Glycolysis / Gluconeogenesis; Citrate cycle (TCA cycle); Pentose phosphate pathway; Ascorbate and aldarate metabolism; Ubiquinone and other terpenoid-quinone biosynthesis; Arginine biosynthesis; Purine metabolism; Alanine, aspartate and glutamate metabolism; Glycine, serine and threonine metabolism; Monobactam biosynthesis; Cysteine and methionine metabolism; Valine, leucine and isoleucine degradation; Valine, leucine and isoleucine biosynthesis; Lysine biosynthesis; Carbapenem biosynthesis; Histidine metabolism; Tryptophan metabolism; Phenylalanine, tyrosine and tryptophan biosynthesis; Novobiocin biosynthesis; Cyanoamino acid metabolism; Starch and sucrose metabolism; Streptomycin biosynthesis; Polyketide sugar unit biosynthesis; Acarbose and validamycin biosynthesis; Glycerophospholipid metabolism; Glyoxylate and dicarboxylate metabolism; Butanoate metabolism; Riboflavin metabolism; Pantothenate and CoA biosynthesis; Porphyrin metabolism; Terpenoid backbone biosynthesis; Carotenoid biosynthesis; Sesquiterpenoid and triterpenoid biosynthesis; Biosynthesis of various plant secondary metabolites
